Cupriavidus_necator_Comp2GPR (vttresearch/Comp2GPR): Purine metabolism
Organism: Cupriavidus necator
32 reactions and 40 genes.
The model file names no subsystems; reactions are grouped by the subsystem or pathway that their identifiers have in BiGG, VMH, KEGG or MetaCyc, so a group may be only a fragment of its pathway.

1. IMP-DEHYDROG-RXN, EC 1.1.1.205
   NAD+ + H2O + IMP <=> XMP + H+ + NADH  (cytosol)
   Genes: guaB [H16_A2030] or h16_A0062 [H16_A0062]

2. RXN-14192, EC 2.7.1.40
   H+ + dADP + phosphoenolpyruvate => pyruvate + dATP  (cytosol)
   Genes: pyk3 [H16_B0961] or pyk2 [H16_A3602] or pyk1 [H16_A0567]

3. DADPKIN-RXN, EC 2.7.4.6
   ATP + dADP <=> ADP + dATP  (cytosol)
   Genes: ndk [H16_A2368]

4. RXN-14207, EC 2.7.1.40
   H+ + phosphoenolpyruvate + dGDP => dGTP + pyruvate  (cytosol)
   Genes: pyk3 [H16_B0961] or pyk2 [H16_A3602] or pyk1 [H16_A0567]

5. DEOXYGUANOSINE-KINASE-RXN, EC 2.7.1.74
   2'-deoxyguanosine + ATP <=> H+ + ADP + dGMP  (cytosol)
   Genes: h16_A3083 [H16_A3083]

6. ALLANTOATE-DEIMINASE-RXN, EC 3.5.3.9
   2 H+ + H2O + allantoate <=> CO2 + (S)-ureidoglycine + ammonium  (cytosol)
   Genes: h16_A1465 [H16_A1465] or h16_A3589 [H16_A3589] or h16_B2069 [H16_B2069]

7. AIRCARBOXY-RXN, EC 4.1.1.21
   CO2 + 5-amino-1-(5-phospho-β-D-ribosyl)imidazole => 2 H+ + 5-amino-1-(5-phospho-D-ribosyl)imidazole-4-carboxylate  (cytosol)
   Genes: purE [H16_A0570] and purK [H16_A0571]

8. DEOXYADENOSINE-KINASE-RXN, EC 2.7.1.74
   ATP + 2'-deoxyadenosine <=> H+ + dAMP + ADP  (cytosol)
   Genes: h16_A3083 [H16_A3083]

9. GMP-SYN-GLUT-RXN, EC 6.3.5.2
   L-glutamine + XMP + ATP + H2O => diphosphate + L-glutamate + GMP + AMP + 2 H+  (cytosol)
   Genes: h16_A1627 [H16_A1627] or h16_A1917 [H16_A1917] or guaA [H16_A2028]

10. RXN-7609, EC 3.1.3.5
   H2O + GMP => guanosine + phosphate  (cytosol)
   Genes: h16_A3563 [H16_A3563]

11. AMP-NUCLEOSID-RXN, EC 3.2.2.4
   H2O + AMP => RIBOSE_5P + adenine  (cytosol)
   Genes: amn [H16_B0070]

12. ADENOSINE-KINASE-RXN, EC 2.7.1.20
   ATP + adenosine => ADP + H+ + AMP  (cytosol)

13. AICARTRANSFORM-RXN, EC 2.1.2.3
   5-amino-1-(5-phospho-D-ribosyl)imidazole-4-carboxamide + 10-formyl-tetrahydrofolate mono-L-glutamate <=> 5-formamido-1-(5-phospho-D-ribosyl)-imidazole-4-carboxamide + 5,6,7,8-tetrahydrofolate  (cytosol)
   Genes: purH [H16_A0501]

14. GLYRIBONUCSYN-RXN, EC 6.3.4.13
   ATP + 5-phospho-β-D-ribosylamine + glycine => N1-(5-phospho-β-D-ribosyl)glycinamide + phosphate + ADP + H+  (cytosol)
   Genes: purD [H16_A0915]

15. GART-RXN, EC 2.1.2.2
   N1-(5-phospho-β-D-ribosyl)glycinamide + 10-formyl-tetrahydrofolate mono-L-glutamate => H+ + 5,6,7,8-tetrahydrofolate + N2-formyl-N1-(5-phospho-β-D-ribosyl)glycinamide  (cytosol)
   Genes: purN [H16_A3042]

16. FGAMSYN-RXN, EC 6.3.5.3
   ATP + L-glutamine + N2-formyl-N1-(5-phospho-β-D-ribosyl)glycinamide + H2O => phosphate + 2-(formamido)-N1-(5-phospho-β-D-ribosyl)acetamidine + ADP + L-glutamate + H+  (cytosol)
   Genes: purL [H16_A1511]

17. AIRS-RXN, EC 6.3.3.1
   2-(formamido)-N1-(5-phospho-β-D-ribosyl)acetamidine + ATP => phosphate + ADP + 5-amino-1-(5-phospho-β-D-ribosyl)imidazole + H+  (cytosol)
   Genes: purM [H16_A3077]

18. ALLANTOICASE-RXN, EC 3.5.3.4
   H2O + allantoate <=> (S)-ureidoglycolate + urea  (cytosol)
   Genes: h16_B2460 [H16_B2460]

19. UREIDOGLYCOLATE-LYASE-RXN, EC 4.3.2.3
   (S)-ureidoglycolate <=> glyoxylate + urea  (cytosol)
   Genes: h16_B2455 [H16_B2455]

20. 3.6.1.41-RXN
   H2O + P1,P4-bis(5'-adenosyl) tetraphosphate => 2 H+ + 2 ADP  (cytosol)
   Genes: h16_A2910 [H16_A2910]

21. ADENYLATECYC-RXN, EC 4.6.1.1
   ATP => cyclic-AMP + diphosphate  (cytosol)
   Genes: cycR1 [H16_A0827] or h16_A1791 [H16_A1791] or h16_B1017 [H16_B1017] or h16_A1809 [H16_A1809] or cycR2 [H16_B0376] or h16_A0674 [H16_A0674] or h16_B2160 [H16_B2160]

22. ADENYL-KIN-RXN, EC 2.7.4.3
   ATP + AMP <=> 2 ADP  (cytosol)
   Genes: adk [H16_A0603]

23. RXN-14120, EC 2.7.4.6
   IDP + ATP => ITP + ADP  (cytosol)
   Genes: ndk [H16_A2368]

24. RXN-14270, EC 2.4.2.7
   diphosphate + 5-amino-1-(5-phospho-D-ribosyl)imidazole-4-carboxamide => 5-phospho-α-D-ribose 1-diphosphate + 5-amino-4-imidazolecarboxyamide  (cytosol)
   Genes: apt [H16_A0395]

25. GUANPRIBOSYLTRAN-RXN, EC 2.4.2.8
   guanine + 5-phospho-α-D-ribose 1-diphosphate => diphosphate + GMP  (cytosol)
   Genes: hprT [H16_A3242]

26. DCDPKIN-RXN, EC 2.7.4.6
   ATP + dCDP <=> ADP + dCTP  (cytosol)
   Genes: ndk [H16_A2368]

27. RXN0-1441, EC 3.6.1.53
   H2O + ADP-D-ribose => 2 H+ + RIBOSE_5P + AMP  (cytosol)
   Genes: h16_A1404 [H16_A1404]

28. DTDPKIN-RXN, EC 2.7.4.6
   ATP + dTDP <=> ADP + dTTP  (cytosol)
   Genes: ndk [H16_A2368]

29. DGDPKIN-RXN, EC 2.7.4.6
   ATP + dGDP => ADP + dGTP  (cytosol)
   Genes: ndk [H16_A2368]

30. UDPKIN-RXN, EC 2.7.4.6
   UDP + ATP <=> ADP + UTP  (cytosol)
   Genes: ndk [H16_A2368]

31. ADENYLOSUCCINATE-SYNTHASE-RXN, EC 6.3.4.4
   L-aspartate + GTP + IMP => phosphate + GDP + adenylo-succinate + 2 H+  (cytosol)
   Genes: purA1 [H16_A2354] or purA2 [H16_B1994]

32. 3.6.1.17-RXN
   P1,P4-bis(5'-guanosyl) tetraphosphate + H2O => 2 H+ + GMP + GTP  (cytosol)
   Genes: h16_A3406 [H16_A3406] or h16_A0281 [H16_A0281]

Genes: guaB, h16_A0062, amn, purH, pyk3, pyk2, pyk1, purD, h16_B2460, h16_A2910, cycR1, h16_A1791, h16_B1017, h16_A1809, cycR2, h16_A0674, h16_B2160, h16_A1627, h16_A1917, guaA, adk, ndk, hprT, purM, purL, apt, purN, h16_A1404, h16_A3083, h16_A1465, h16_A3589, h16_B2069, purE, purK, h16_B2455, purA1, purA2, h16_A3406, h16_A0281, h16_A3563